AGORA2 Streptococcus agalactiae GB00614: Reactions with no subsystem
Organism: Streptococcus agalactiae GB00614
13 reactions and 18 genes.

1. ATP synthase (four protons for one ATP), EC 3.6.3.14
   ADP [cytosol] + 4 H+ [extracellular space] + phosphate [cytosol] -> ATP [cytosol] + H2O [cytosol] + 3 H+ [cytosol]
   Genes: (WP_000068054.1 or SAG0333_RS117830) and SAG0333_RS117850 and SAG0333_RS117845 and unknown genes and SAG0333_RS117835 and unknown gene and SAG0333_RS117840

2. cytochrome oxidase bd (ubiquinol-8: 2 protons), EC 1.10.3.14
   2 H+ [cytosol] + 0.5 O2 [cytosol] + Ubiquinol-8 [cytosol] -> H2O [cytosol] + 2 H+ [extracellular space] + Ubiquinone-8 [cytosol]
   Genes: 1154924.3.1811.peg or 1154924.3.1812.peg

3. flavin reductase (NAD), EC 1.5.1.36, 1.5.1.41
   H+ + NADH + Riboflavin -> NAD+ + Reduced riboflavin  (cytosol)
   Genes: SAG0333_RS120280

4. ferredoxin oxidoreductase, EC 1.18.1.2
   Reduced ferredoxin + NADP+ <-> Oxidized ferredoxin + H+ + NADPH  (cytosol)
   Genes: WP_001044167.1

5. hydrogenase (ubiquinone-8: 2 protons), EC 1.12.99.6
   Hydrogen [cytosol] + 2 H+ [cytosol] + Ubiquinone-8 [cytosol] -> 2 H+ [extracellular space] + Ubiquinol-8 [cytosol]
   Genes: (WP_000151500.1 or SAG0333_RS112870) and unknown genes

6. NADH dehydrogenase (ubiquinone-8 ), EC 1.6.5.3
   H+ + NADH + Ubiquinone-8 -> NAD+ + Ubiquinol-8  (cytosol)
   Genes: QOR44_RS02615 or SAG0333_RS119855 or SAG0333_RS112875 or WP_000659009.1

7. NADH dehydrogenase (ubiquinone-8 & 3.5 protons), EC 1.6.5.3
   4.5 H+ [cytosol] + NADH [cytosol] + Ubiquinone-8 [cytosol] -> 3.5 H+ [extracellular space] + NAD+ [cytosol] + Ubiquinol-8 [cytosol]
   Genes: nox or WP_000137253.1

8. NADH dehydrogenase (demethylmenaquinone-8 & 2.8 protons), EC 1.6.5.3
   2-Demethylmenaquinone 8 [cytosol] + 3.8 H+ [cytosol] + NADH [cytosol] -> 2-Demethylmenaquinol 8 [cytosol] + 2.8 H+ [extracellular space] + NAD+ [cytosol]
   Genes: nox or WP_000137253.1

9. NADH dehydrogenase (demethylmenaquinone-8 & 0 protons), EC 1.6.5.3
   2-Demethylmenaquinone 8 + H+ + NADH -> 2-Demethylmenaquinol 8 + NAD+  (cytosol)
   Genes: WP_000659009.1 or SAG0333_RS119855 or SAG0333_RS112875 or QOR44_RS02615

10. cytochrome oxidase bd (menaquinol-8: 2 protons), EC 1.10.3.12
   2 H+ [cytosol] + Menaquinol 8 [cytosol] + 0.5 O2 [cytosol] -> H2O [cytosol] + 2 H+ [extracellular space] + Menaquinone 8 [cytosol]
   Genes: 1154924.3.1811.peg or 1154924.3.1812.peg

11. NADH dehydrogenase (menaquinone-8 & 0 protons), EC 1.6.5.3
   H+ + Menaquinone 8 + NADH -> Menaquinol 8 + NAD+  (cytosol)
   Genes: QOR44_RS02615 or SAG0333_RS119855 or SAG0333_RS112875 or WP_000659009.1

12. NADH dehydrogenase (menaquinone-8 & 2 protons), EC 1.6.5.3
   3 H+ [cytosol] + Menaquinone 8 [cytosol] + NADH [cytosol] -> 2 H+ [extracellular space] + Menaquinol 8 [cytosol] + NAD+ [cytosol]
   Genes: WP_000137253.1 or nox

13. bio1
   0.0079397 10-Formyltetrahydrofolate + 0.0079397 2-Demethylmenaquinone 8 + 0.0079397 5-Methyltetrahydrofolate + 0.0079397 acyl carrier protein + 0.0018061 Peptidoglycan polymer (n subunits) + 0.0079397 Adenosylcobalamin + 0.0018061 Anteisoheptadecanoyllipoteichoic acid (n=24), linked, unsubstituted + 0.0018061 Anteisoheptadecanoyllipoteichoic acid (n=24), linked, N-acetyl-D-glucosamine + 0.0018061 Anteisoheptadecanoyllipoteichoic acid (n=24), linked, D-alanine substituted + 0.0018061 Anteisoheptadecanoyllipoteichoic acid (n=24), linked, glucose substituted + 0.26756 L-alanine + 0.0079397 S-Adenosyl-L-methionine + 0.1934 L-arginine + 0.14833 L-asparagine + 0.14833 L-aspartate + 41.2914 ATP + 0.0079397 calcium(2+) + 0.0079397 Chloride + 0.0085871 cardiolipin (tetraoctadecanoyl, n-C18:0) + 0.0085871 cardiolipin (14-methyl-hexadecanoyl, anteiso-C17) + 0.0085871 cardiolipin (15-methyl-hexadecanoyl, iso-C17) + 0.0079397 CoA + 0.0079397 Co2+ + 0.026124 CTP + 0.0079397 Cu2+ + 0.056954 L-cysteine + 0.017417 dATP + 0.0094609 dCTP + 0.0094609 dGTP + DNA replication + 0.017417 dTTP + 0.0079397 FAD + 0.0079397 Fe2+ + 0.0079397 Fe3+ + 0.261 L-glutamine + 0.261 L-glutamate + 0.40933 Glycine + 0.0018061 glycerol teichoic acid (n=45), linked, unsubstituted + 0.0018061 glycerol teichoic acid (n=45), linked, D-ala substituted + 0.0018061 glycerol teichoic acid (n=45), linked, glucose substituted + 0.0079397 Reduced glutathione + 0.042403 GTP + 41.257 H+ + 0.081948 L-histidine + 0.0018061 Isoheptadecanoyllipoteichoic acid (n=24), linked, unsubstituted + 0.0018061 Isoheptadecanoyllipoteichoic acid (n=24), linked, N-acetyl-D-glucosamine + 0.0018061 Isoheptadecanoyllipoteichoic acid (n=24), linked, D-alanine substituted + 0.0018061 Isoheptadecanoyllipoteichoic acid (n=24), linked, glucose substituted + 0.27043 L-isoleucine + 0.0079397 potassium + 0.34746 L-leucine + 0.3237 L-lysine + 0.1135 L-methionine + 0.0079397 magnesium + 0.0079397 Mn2+ + 0.0079397 Menaquinone 8 + 0.0079397 NAD+ + 0.0079397 NADP+ + 0.0085871 phosphatidylethanolamine (dioctadecanoyl, n-C18:0) + 0.0085871 Phosphatidylethanolamine (14-methyl-hexadecanoyl, anteiso-C17) + 0.0085871 Phosphatidylethanolamine (15-methyl-hexadecanoyl, iso-C17) + 0.0085871 Phosphatidylglycerol (dioctadecanoyl, n-C18:0) + 0.0085871 Phosphatidylglycerol (14-methyl-hexadecanoyl, anteiso-C17) + 0.0085871 Phosphatidylglycerol (15-methyl-hexadecanoyl, iso-C17) + 0.17619 L-phenylalanine + 0.0079397 Protoheme + 0.16103 L-proline + Protein biosynthesis + 0.0079397 Putrescine + 0.0079397 Pyridoxal 5-phosphate + 0.0079397 Ubiquinone-8 + 0.0079397 Riboflavin + RNA transcription + 0.21675 L-serine + 0.0079397 Siroheme + 0.0079397 sulfate + 0.0079397 Spermidine + 0.0018061 Stearoyllipoteichoic acid (n=24), linked, unsubstituted + 0.0018061 Stearoyllipoteichoic acid (n=24), linked, N-acetyl-D-glucosamine + 0.0018061 Stearoyllipoteichoic acid (n=24), linked, D-alanine substituted + 0.0018061 Stearoyllipoteichoic acid (n=24), linked, glucose substituted + 0.0018061 minor teichoic acid (acetylgalactosamine glucose phosphate, n=30) + 0.0079397 5,6,7,8-Tetrahydrofolate + 0.0079397 Thiamine diphosphate + 0.18684 L-threonine + 0.054496 L-tryptophan + 0.11104 L-tyrosine + 0.0018061 Undecaprenyl diphosphate + 0.028225 UTP + 0.30772 L-valine + 0.0079397 Zinc -> 0.0072242 Peptidoglycan polymer (n-1 subunits) + 41.257 ADP + 0.0079397 apoprotein + Produced biomass + 0.0079397 Cobinamide + 0.0079397 5,6-Dimethylbenzimidazole + 45.354 H2O + 41.2491 phosphate + 0.1849 Diphosphate  (cytosol)

Genes: WP_000068054.1, SAG0333_RS117830, SAG0333_RS117850, SAG0333_RS117845, SAG0333_RS117835, SAG0333_RS117840, 1154924.3.1811.peg, 1154924.3.1812.peg, SAG0333_RS120280, WP_001044167.1, WP_000151500.1, SAG0333_RS112870, QOR44_RS02615, SAG0333_RS119855, SAG0333_RS112875, WP_000659009.1, nox, WP_000137253.1